Membrane Lipid Metabolism in an organism or community that the file does not name
Subsystem of Mergem of iYO844 translated to bigg (mergem v1.1.0) (felipeg210303/GEMcompare), a genome-scale metabolic model of an organism or community that the file does not name. It holds 5 reactions and 5 genes.
The model file names no subsystems; reactions are grouped by the subsystem or pathway that their identifiers have in BiGG, VMH, KEGG or MetaCyc, so a group may be only a fragment of its pathway.

reaction | equation | compartment | EC | gene rule | PMID
acetyl-CoA C-acyltransferase (hexanoyl-CoA) | accoa + hxcoa ⇌ 3oocoa + coa | cytoplasm | 2.3.1.9 | BG14023 | -
acetyl-CoA C-acyltransferase (decanoyl-CoA) | accoa + dccoa ⇌ 3oddcoa + coa | cytoplasm | 2.3.1.9 | BG14023 | -
3-hydroxyacyl-CoA dehydratase (3-hydroxyoctanoyl-CoA) | 3hocoa ⇌ h2o + oc2coa | cytoplasm | 4.2.1.17, 4.2.1.74 | BG13457 or BG12331 | -
3-hydroxyacyl-CoA dehydrogenase (acetoacetyl-CoA) | aacoa + h + nadh ⇌ 3hbycoa + nad | cytoplasm | 1.1.1.35 | BG11320 or BG14024 | -
3-hydroxyacyl-CoA dehydrogenase (3-oxohexanoyl-CoA) | 3ohcoa + h + nadh ⇌ 3hhcoa + nad | cytoplasm | 1.1.1.211, 1.1.1.35 | BG14024 | -

Genes: BG14023, BG13457, BG12331, BG11320, BG14024